Phenylalanine, tyrosine and tryptophan biosynthesis in Latilactobacillus curvatus
Subsystem of Latilactobacillus_curvatus_ELA214060__testmultiplegenomes.RAST.fbamodel (TheMEMOLab/SalmonMicrobialGenomeAtlas_SMGA), a genome-scale metabolic model of Latilactobacillus curvatus. It holds 5 reactions and 5 genes.
The model file names no subsystems; reactions are grouped by the subsystem or pathway that their identifiers have in BiGG, VMH, KEGG or MetaCyc, so a group may be only a fragment of its pathway.

1. ATP:shikimate 3-phosphotransferase (rxn01739_c0), EC 2.7.1.71
   ATP + Shikimate => ADP + H+ + 3-phosphoshikimate  (cytosol_0)
   Genes: Latilactobacillus_curvatus_ELA214060__testmultiplegenomes.RAST.CDS.1307

2. Shikimate NADP plus 3 oxidoreductase (rxn01740_c0), EC 1.1.1.25, 1.1.1.282
   NADP + Shikimate <=> NADPH + H+ + 3-Dehydroshikimate  (cytosol_0)
   Genes: Latilactobacillus_curvatus_ELA214060__testmultiplegenomes.RAST.CDS.1304

3. Phosphoenolpyruvate D erythrose 4 phosphate C 1 carboxyvinyltransferase phosphate hydrolysing 2 carboxy 2 oxoethyl forming (rxn01332_c0), EC 2.5.1.54, 4.1.2.15
   H2O + Phosphoenolpyruvate + D-Erythrose4-phosphate => Phosphate + DAHP  (cytosol_0)
   Genes: Latilactobacillus_curvatus_ELA214060__testmultiplegenomes.RAST.CDS.1305

4. 2 Dehydro 3 deoxy D arabino heptonate 7 phosphate phosphate lyase cyclyzing (rxn02212_c0), EC 4.2.3.4
   DAHP => Phosphate + 5-Dehydroquinate  (cytosol_0)
   Genes: Latilactobacillus_curvatus_ELA214060__testmultiplegenomes.RAST.CDS.1306

5. 3-Dehydroquinate hydro-lyase (rxn02213_c0), EC 4.2.1.10
   5-Dehydroquinate => H2O + 3-Dehydroshikimate  (cytosol_0)
   Genes: Latilactobacillus_curvatus_ELA214060__testmultiplegenomes.RAST.CDS.1504

Genes: Latilactobacillus_curvatus_ELA214060__testmultiplegenomes.RAST.CDS.1307, Latilactobacillus_curvatus_ELA214060__testmultiplegenomes.RAST.CDS.1306, Latilactobacillus_curvatus_ELA214060__testmultiplegenomes.RAST.CDS.1304, Latilactobacillus_curvatus_ELA214060__testmultiplegenomes.RAST.CDS.1504, Latilactobacillus_curvatus_ELA214060__testmultiplegenomes.RAST.CDS.1305